NL_bin_18_pep (JianfengLiu1/Biohydrogen_GEMs_iMeta): Inorganic Ion Transport and Metabolism
Organism: an organism or community that the file does not name
14 reactions and 8 genes.
The model file names no subsystems; reactions are grouped by the subsystem or pathway that their identifiers have in BiGG, VMH, KEGG or MetaCyc, so a group may be only a fragment of its pathway.

reaction | equation | compartment | EC | gene rule | PMID
CD2tpp: Cadmium (+2) transport in via permease (no H+) | Cadmium [periplasm] => Cadmium [cytosol] | several | - | - | -
Cobalt2abcppI: Cobalt II transport via ABC system periplasm I | ATP [cytosol] + Co2+ [periplasm] + H2O [cytosol] => ADP [cytosol] + Co2+ [cytosol] + H+ [cytosol] + Phosphate [cytosol] | several | - | NL_bin_18_GM001442 | -
FDMO2: FMNH2-dependent monooxygenase (methanesulfonate) | Reduced FMN + Methanesulfonate + O2 => Formaldehyde + FMN C17H19N4O9P + H2O + H+ + Sulfite | cytosol | 1.14.14.34, 1.14.14.5 | - | -
FE3DCITexs: Dicitrate Fe(III) binding (spontaneous) | 2 Citrate + Iron (Fe3+) => Fe(III)dicitrate | extracellular space | - | none (spontaneous) | -
H2SO: Hydrogen sulfide oxidation | Hydrogen sulfide + 2 O2 => 2 H+ + Sulfate | cytosol | - | none (spontaneous) | -
Kt2pp: Potassium transport in via proton symport (periplasm) | H+ [periplasm] + Potassium [periplasm] => H+ [cytosol] + Potassium [cytosol] | several | - | NL_bin_18_GM000589 or NL_bin_18_GM000900 or (NL_bin_18_GM000589 and NL_bin_18_GM000900) | -
NAt3pp: Sodium transport out via proton antiport (cytoplasm to periplasm) | H+ [periplasm] + Sodium [cytosol] => H+ [cytosol] + Sodium [periplasm] | several | - | NL_bin_18_GM001135 | -
NH4tpp: Ammonia reversible transport (periplasm) | Ammonium [periplasm] <=> Ammonium [cytosol] | several | - | none (spontaneous) | -
NI2uabcpp: Nickel transport via ABC system (uptake, periplasm) | ATP [cytosol] + H2O [cytosol] + Nickel [periplasm] => ADP [cytosol] + H+ [cytosol] + Nickel [cytosol] + Phosphate [cytosol] | several | 3.6.3.24 | NL_bin_18_GM001441 | -
NOtpp: NO transport (diffusion) | Nitric oxide [periplasm] <=> Nitric oxide [cytosol] | several | - | none (spontaneous) | -
O2tpp: O2 transport via diffusion (periplasm) | O2 [periplasm] <=> O2 [cytosol] | several | - | none (spontaneous) | -
PIt2rpp: Phosphate reversible transport via symport (periplasm) | H+ [periplasm] + Phosphate [periplasm] => H+ [cytosol] + Phosphate [cytosol] | several | - | NL_bin_18_GM000382 | -
PIuabcpp: Phosphate transport via ABC system (uptake, periplasm) | ATP [cytosol] + H2O [cytosol] + Phosphate [periplasm] => ADP [cytosol] + H+ [cytosol] + 2 Phosphate [cytosol] | several | 3.6.3.27 | NL_bin_18_GM001451 | -
ZNabcpp: Zinc (Zn+2) transport via ABC system (periplasm) | ATP [cytosol] + H2O [cytosol] + Zinc [periplasm] => ADP [cytosol] + H+ [cytosol] + Phosphate [cytosol] + Zinc [cytosol] | several | 3.6.3.5 | NL_bin_18_GM000962 | -

Genes: NL_bin_18_GM001442, NL_bin_18_GM000589, NL_bin_18_GM000900, NL_bin_18_GM001135, NL_bin_18_GM001441, NL_bin_18_GM000382, NL_bin_18_GM001451, NL_bin_18_GM000962